filtered-Reactions.tbl (DriesClose/Validation-PaRMMoSaHN): adenosine nucleotides degradation II
Organism: an organism or community that the file does not name
11 reactions and 2 genes.

- Phosphate + Adenosine <=> Adenine + Ribose 1-phosphate in the cytosol. Adenosine:phosphate alpha-D-ribosyltransferase (EC 2.4.2.1), encoded by NOEMGP_01400.
- Phosphate + Deoxyadenosine <=> Adenine + deoxyribose-1-phosphate in the cytosol. Deoxyadenosine:orthophosphate ribosyltransferase (EC 2.4.2.1), encoded by NOEMGP_01400.
- Phosphate + Deoxyguanosine <=> Guanine + deoxyribose-1-phosphate in the cytosol. Deoxyguanosine:orthophosphate ribosyltransferase (EC 2.4.2.2, 2.4.2.4), encoded by NOEMGP_01400 or NOEMGP_05580.
- Phosphate + Guanosine <=> Ribose 1-phosphate + Guanine in the cytosol. guanosine:phosphate alpha-D-ribosyltransferase (EC 2.4.2.1), encoded by NOEMGP_01400.
- Phosphate + Inosine <=> Ribose 1-phosphate + HYXN in the cytosol. inosine:phosphate alpha-D-ribosyltransferase (EC 2.4.2.1), encoded by NOEMGP_01400.
- Phosphate + Deoxyinosine <=> HYXN + deoxyribose-1-phosphate in the cytosol. Deoxyinosine:orthophosphate ribosyltransferase (EC 2.4.2.2, 2.4.2.4), encoded by NOEMGP_01400 or NOEMGP_05580.
- Phosphate + Deoxyuridine <=> Uracil + deoxyribose-1-phosphate in the cytosol. deoxyuridine:orthophosphate 2-deoxy-D-ribosyltransferase (EC 2.4.2.2, 2.4.2.4), encoded by NOEMGP_01400 or NOEMGP_05580.
- Phosphate + Nebularine <=> Ribose 1-phosphate + Purine in the cytosol. purine-nucleoside:phosphate ribosyltransferase (EC 2.4.2.1), encoded by NOEMGP_01400.
- Phosphate + N-Ribosylnicotinamide => H+ + Ribose 1-phosphate + Nicotinamide in the cytosol. N-Ribosylnicotinamide:orthophosphate ribosyltransferase (EC 2.4.2.1), encoded by NOEMGP_01400.
- Phosphate + Nicotinate D-ribonucleoside => H+ + Ribose 1-phosphate + Niacin in the cytosol. Nicotinate D-ribonucleoside:orthophosphate ribosyltransferase (EC 2.4.2.1), encoded by NOEMGP_01400.
- Phosphate + Xanthosine => Ribose 1-phosphate + XAN in the cytosol. Xanthosine:orthophosphate ribosyltransferase (EC 2.4.2.1), encoded by NOEMGP_01400.

Genes: NOEMGP_01400, NOEMGP_05580